One subsystem of AGORA2 Acinetobacter baumannii AB5256, a genome-scale metabolic model of Acinetobacter baumannii AB5256, version 2.01: 14 reactions and 8 genes.

reaction | equation | compartment | EC | gene rule | PMID
1-deoxy-D-xylulose 5-phosphate synthase | Glyceraldehyde 3-phosphate + H+ + Pyruvate → CO2 + 1-deoxy-D-xylulose 5-phosphate | cytosol | 4.1.3.37 | 1116235.3.178.peg | -
1-deoxy-D-xylulose reductoisomerase, reversible | 1-deoxy-D-xylulose 5-phosphate + H+ + NADPH ⇌ 2-C-methyl-D-erythritol 4-phosphate + NADP+ | cytosol | 1.1.1.267 | H022_RS0115070 | -
2-C-methyl-D-erythritol 4-phosphate cytidylyltransferase | 2-C-methyl-D-erythritol 4-phosphate + CTP + H+ → 4-(cytidine 5-diphospho)-2-C-methyl-D-erythritol + Diphosphate | cytosol | 2.7.7.60 | H022_RS0114640 | -
4-(cytidine 5-diphospho)-2-C-methyl-D-erythritol kinase | 4-(cytidine 5-diphospho)-2-C-methyl-D-erythritol + ATP → 2-phospho-4-(cytidine 5-diphospho)-2-C-methyl-D-erythritol + ADP + H+ | cytosol | 2.7.1.148 | H022_RS0108180 | -
2-C-methyl-D-erythritol 2,4-cyclodiphosphate synthase | 2-phospho-4-(cytidine 5-diphospho)-2-C-methyl-D-erythritol → 2-C-methyl-D-erythritol 2,4-cyclodiphosphate + CMP | cytosol | 4.6.1.12 | H022_RS0115125 | -
2C-methyl-D-erythritol 2,4 cyclodiphosphate dehydratase | 2-C-methyl-D-erythritol 2,4-cyclodiphosphate + NADH → 1-hydroxy-2-methyl-2-(E)-butenyl 4-diphosphate + H2O + NAD+ | cytosol | 1.17.7.1 | H022_RS0105720 | -
1-hydroxy-2-methyl-2-(E)-butenyl 4-diphosphate reductase (dmpp) | 1-hydroxy-2-methyl-2-(E)-butenyl 4-diphosphate + H+ + NADH → Dimethylallyl diphosphate + H2O + NAD+ | cytosol | 1.17.1.2 | H022_RS0101360 | -
4-hydroxy-3-methylbut-2-enyl diphosphate reductase (NADP), reversible | 1-hydroxy-2-methyl-2-(E)-butenyl 4-diphosphate + H+ + NADPH ⇌ Dimethylallyl diphosphate + H2O + NADP+ | cytosol | 1.17.1.2 | H022_RS0101360 | -
1-hydroxy-2-methyl-2-(E)-butenyl 4-diphosphate reductase (ipdp) | 1-hydroxy-2-methyl-2-(E)-butenyl 4-diphosphate + H+ + NADH → H2O + Isopentenyl diphosphate + NAD+ | cytosol | 1.17.1.2 | H022_RS0101360 | -
all-trans-Heptaprenyltransferase | all-trans-Heptaprenyl diphosphate + Isopentenyl diphosphate → all-trans-Octaprenyl diphosphate + Diphosphate | cytosol | 2.5.1.90 | - | -
trans-hexaprenyltranstransferase | all-trans-Hexaprenyl diphosphate + Isopentenyl diphosphate → all-trans-Heptaprenyl diphosphate + Diphosphate | cytosol | 2.5.1.30 | - | -
Hexaprenyl-pyrophosphate-synthase | Farnesyl diphosphate + 3 Isopentenyl diphosphate → all-trans-Hexaprenyl diphosphate + 3 Diphosphate | cytosol | 2.5.1.83 | - | -
isopentenyl-diphosphateNAD(P)+ oxidoreductase | 1-hydroxy-2-methyl-2-(E)-butenyl 4-diphosphate + H+ + NADPH → H2O + Isopentenyl diphosphate + NADP+ | cytosol | 1.17.1.2 | H022_RS0101360 | -
solanesyl-diphosphate:4-hydroxybenzoate nonaprenyltransferase | 4-hydroxybenzoate + all-trans-Nonaprenyl diphosphate; solanesyl diphosphate ⇌ Nonaprenyl-4-hydroxybenzoate + Diphosphate | cytosol | - | H022_RS0117530 | -

Genes: H022_RS0108180, H022_RS0101360, H022_RS0115070, 1116235.3.178.peg, H022_RS0105720, H022_RS0115125, H022_RS0114640, H022_RS0117530

Subsystem: Terpenoid backbone biosynthesis